Biosynthesis of siderophore group nonribosomal peptides in Enterobacter sp. (strain 638)
Subsystem of Path2Models BMID000000141544, a genome-scale metabolic model of Enterobacter sp. (strain 638). It holds 3 reactions and 7 genes.
The model assigns no subsystems; reactions are grouped by the KEGG pathway of their KEGG reaction, so a group may be only a fragment of its pathway. Arrows are two-way because the pipeline did not curate directions.

1. chorismate hydroxymutase (MNXR3070_i), EC 5.4.4.2, 5.4.99.6
   chorismate(2-) ⇌ isochorismate(2-)  (intracellular)
   Genes: Ent638_1125 or Ent638_2815 or MetaCyc_GJC8_1651_MONOMER

2. Isochorismate pyruvate-hydrolase (MNXR3071_i), EC 3.3.2.1
   H2O + isochorismate(2-) ⇌ 2,3-dihydroxy-2,3-dihydrobenzoate + pyruvate  (intracellular)
   Genes: Ent638_1127 or MetaCyc_GJC8_1452_MONOMER or MetaCyc_GJC8_1603_MONOMER

3. 2,3-dihydro-2,3-dihydroxybenzoate:NAD+ oxidoreductase (MNXR1542_i), EC 1.3.1.28
   H(+) + NADH(2-) + 2,3-dihydroxybenzoate ⇌ 2,3-dihydroxy-2,3-dihydrobenzoate + NAD(+)  (intracellular)
   Genes: Ent638_1128

Genes: Ent638_1125, Ent638_2815, MetaCyc_GJC8_1651_MONOMER, Ent638_1128, Ent638_1127, MetaCyc_GJC8_1452_MONOMER, MetaCyc_GJC8_1603_MONOMER